1-Acyl-sn-glycero-3-phosphoethanolamine (N-C12:0) metabolism (SMP0698470)

Organism: Edwardsiella tarda ATCC 23685
Category: Metabolite Pathway / Metabolic
Propagated by homology from SMP0652505

Description:
The metabolism of 1-Acyl-sn-glycero-3-phosphoethanolamine compounds represents a tightly coordinated sequence of biosynthetic and degradative processes that connect lipid metabolism with central carbon pathways such as glycolysis. The pathway typically begins with the formation of glycerol 3-phosphate, generated through the NADPH-dependent reduction of dihydroxyacetone phosphate (DHAP) by glycerol-3-phosphate dehydrogenase, linking the lipid pathway to glycolytic intermediates. This glycerol 3-phosphate then serves as a foundational scaffold for phospholipid biosynthesis. In the first acylation step, glycerol-3-phosphate acyltransferase transfers an acyl group from a corresponding acyl-CoA (such as lauroyl-, myristoyl-, or palmitoyl-CoA) to the sn-1 position, producing a lysophosphatidic acid (LysoPA) species. A second acyl chain, typically unsaturated, is added at the sn-2 position by 1-acylglycerol-3-phosphate O-acyltransferase, forming a fully acylated phosphatidic acid (PA). This PA is then activated by CDP-diglyceride synthetase using cytidine triphosphate (CTP) to yield CDP-diacylglycerol (CDP-DG), a key intermediate in the biosynthesis of phospholipids. Through the action of phosphatidylserine synthase, L-serine is incorporated to form phosphatidylserine (PS), which is subsequently decarboxylated by phosphatidylserine decarboxylase to produce phosphatidylethanolamine (PE). This PE can then undergo N-acylation of its ethanolamine headgroup, catalyzed by phospholipase A1, which transfers an additional acyl group (often saturated) from an acyl-CoA to form 1-Acyl-sn-glycero-3-phosphoethanolamine (N-acyl-PE). At this point, the N-acyl-PE molecule may function as a membrane-associated signaling or structural lipid. However, it can also be routed back into central metabolism. Glycerophosphoryl diester phosphodiesterase hydrolyzes the compound to yield 1-acyl-sn-glycerol 3-phosphate, ethanolamine, and a proton. The liberated ethanolamine is further catabolized by ethanolamine ammonia-lyase, which converts it into acetaldehyde and ammonia. Acetaldehyde is then oxidized by acetaldehyde dehydrogenase in the presence of NAD⁺ and Coenzyme A to form acetyl-CoA, a core metabolic intermediate that feeds directly into the TCA cycle or glycolysis via the acetyl-CoA.